Biosynthesis of nucleotide sugars - Lignipirellula cremea
KEGG pathway lcre01250
Organism: Lignipirellula cremea (Prokaryotes > Bacteria > Planctomycetota > Lignipirellula)
The steps and any description are KEGG's general ones. This genome's genes are matched to them by orthology.
Class: Pathway map

CMP-KDO biosynthesis, ribulose-5P => CMP-KDO (module M00063, complete in this genome):
1) D-Ribulose 5-phosphate => D-Arabinose 5-phosphate. D-Arabinose 5-phosphate <=> D-Ribulose 5-phosphate (R01530, EC 5.3.1.13). Catalysed by arabinose-5-phosphate isomerase: kpsF (Pla8534_27230).
2) D-Arabinose 5-phosphate => 3-Deoxy-D-manno-octulosonate 8-phosphate. 3-Deoxy-D-manno-octulosonate 8-phosphate + Orthophosphate <=> Phosphoenolpyruvate + D-Arabinose 5-phosphate + H2O (R03254, EC 2.5.1.55). Catalysed by 2-dehydro-3-deoxyphosphooctonate aldolase (KDO 8-P synthase): kdsA (Pla8534_56870).
3) 3-Deoxy-D-manno-octulosonate 8-phosphate => 3-Deoxy-D-manno-octulosonate. 3-Deoxy-D-manno-octulosonate 8-phosphate + H2O <=> 3-Deoxy-D-manno-octulosonate + Orthophosphate (R03350, EC 3.1.3.45). Catalysed by 3-deoxy-D-manno-octulosonate 8-phosphate phosphatase (KDO 8-P phosphatase): kdsC (Pla8534_27220).
4) 3-Deoxy-D-manno-octulosonate => CMP-3-deoxy-D-manno-octulosonate. CTP + 3-Deoxy-D-manno-octulosonate <=> Diphosphate + CMP-3-deoxy-D-manno-octulosonate (R03351, EC 2.7.7.38). Catalysed by 3-deoxy-manno-octulosonate cytidylyltransferase (CMP-KDO synthetase): kpsU (Pla8534_40160).

dTDP-L-Rha biosynthesis, Glc-1P => dTDP-L-Rha (module M00793, complete in this genome):
1) D-Glucose 1-phosphate => dTDP-glucose. dTTP + D-Glucose 1-phosphate <=> Diphosphate + dTDP-glucose (R02328, EC 2.7.7.24). Catalysed by glucose-1-phosphate thymidylyltransferase: rmlA (Pla8534_24260).
2) dTDP-glucose => dTDP-4-oxo-6-deoxy-D-glucose. dTDP-glucose <=> dTDP-4-oxo-6-deoxy-D-glucose + H2O (R06513, EC 4.2.1.46). Catalysed by dTDP-glucose 4,6-dehydratase: rffG (Pla8534_24250).
3) dTDP-4-oxo-6-deoxy-D-glucose <=> dTDP-4-dehydro-beta-L-rhamnose (R06514, EC 5.1.3.13). Catalysed by dTDP-4-dehydrorhamnose 3,5-epimerase: rmlC (Pla8534_24270).
4) dTDP-4-dehydro-beta-L-rhamnose => dTDP-L-rhamnose. dTDP-L-rhamnose + NADP+ <=> dTDP-4-dehydro-beta-L-rhamnose + NADPH + H+ (R02777, EC 1.1.1.133). Catalysed by dTDP-4-dehydrorhamnose reductase: strL (Pla8534_32670), rmlD (Pla8534_50820).

UDP-Glc biosynthesis, Glc => UDP-Glc (module M00549, complete in this genome):
1) alpha-D-Glucose => alpha-D-Glucose 6-phosphate. ATP + alpha-D-Glucose <=> ADP + alpha-D-Glucose 6-phosphate (R01786, EC 2.7.1.2). Catalysed by glucokinase: glcK_1 (Pla8534_20380), glcK_2 (Pla8534_61300), glkA (Pla8534_65410).
2) alpha-D-Glucose 6-phosphate => D-Glucose 1-phosphate. D-Glucose 1-phosphate <=> alpha-D-Glucose 6-phosphate (R00959, EC 5.4.2.2). Catalysed by phosphoglucomutase: pgcA (Pla8534_17890).
3) D-Glucose 1-phosphate => UDP-glucose. UTP + D-Glucose 1-phosphate <=> Diphosphate + UDP-glucose (R00289, EC 2.7.7.9). Catalysed by UTP--glucose-1-phosphate uridylyltransferase: gtaB (Pla8534_46740).

GDP-Man biosynthesis, Fru-6P => GDP-Man (module M01000, complete in this genome):
1) D-Fructose 6-phosphate <=> D-Mannose 6-phosphate. D-Mannose 6-phosphate <=> D-Fructose 6-phosphate (R00772, EC 5.3.1.8). Catalysed by mannose-6-phosphate isomerase: gmuF (Pla8534_30070).
2) D-Mannose 6-phosphate <=> D-Mannose 1-phosphate (R01818, EC 5.4.2.8). Catalysed by phosphomannomutase: glmM (Pla8534_17900).
3) D-Mannose 1-phosphate => GDP-mannose. GTP + D-Mannose 1-phosphate <=> Diphosphate + GDP-mannose (R00885, EC 2.7.7.13). Catalysed by mannose-1-phosphate guanylyltransferase: manC (Pla8534_54530).

GDP-L-Fuc biosynthesis, GDP-Man => GDP-L-Fuc (module M01016, complete in this genome):
1) GDP-mannose => GDP-4-dehydro-6-deoxy-D-mannose. GDP-mannose <=> GDP-4-dehydro-6-deoxy-D-mannose + H2O (R00888, EC 4.2.1.47). Catalysed by GDPmannose 4,6-dehydratase: gmd_1 (Pla8534_10910), gmd_2 (Pla8534_35780).
2) GDP-4-dehydro-6-deoxy-D-mannose => GDP-L-fucose. GDP-L-fucose + NADP+ <=> GDP-4-dehydro-6-deoxy-D-mannose + NADPH + H+ (R05692, EC 1.1.1.271). Catalysed by GDP-L-fucose synthase: fcl (Pla8534_08940).

UDP-GlcA/GalA biosynthesis, UDP-Glc => UDP-GlcA => UDP-GalA (module M00999, complete in this genome):
1) UDP-glucose => UDP-glucuronate. UDP-glucose + H2O + 2 NAD+ <=> UDP-glucuronate + 2 NADH + 2 H+ (R00286, EC 1.1.1.22). Catalysed by UDPglucose 6-dehydrogenase: tuaD_1 (Pla8534_31700), tuaD_2 (Pla8534_69570).
2) UDP-glucuronate <=> UDP-D-galacturonate (R01385, EC 5.1.3.6). Catalysed by UDP-glucuronate 4-epimerase: wbiB_1 (Pla8534_69370), wbiB_2 (Pla8534_69400).

UDP-ManNAc3NAcA biosynthesis, UDP-GlcNAc => UDP-ManNAc3NAcA (module M01035, partly present):
1) UDP-N-acetyl-alpha-D-glucosamine => UDP-N-acetyl-2-amino-2-deoxy-D-glucuronate. UDP-N-acetyl-alpha-D-glucosamine + 2 NAD+ + H2O <=> UDP-N-acetyl-2-amino-2-deoxy-D-glucuronate + 2 NADH + 2 H+ (R00421, EC 1.1.1.136). Catalysed by UDP-N-acetyl-D-glucosamine dehydrogenase: wbpA_1 (Pla8534_49610), wbpA_2 (Pla8534_69450).
2) UDP-N-acetyl-2-amino-2-deoxy-D-glucuronate => UDP-2-acetamido-2-deoxy-alpha-D-ribo-hex-3-uluronate. UDP-N-acetyl-2-amino-2-deoxy-D-glucuronate + NAD+ <=> UDP-2-acetamido-2-deoxy-alpha-D-ribo-hex-3-uluronate + NADH + H+ (R10140, EC 1.1.1.335). Catalysed by UDP-N-acetyl-2-amino-2-deoxyglucuronate dehydrogenase: wbpB (Pla8534_69440); UDP-N-acetyl-2-amino-2-deoxyglucuronate dehydrogenase: afr_6 (Pla8534_38000).
3) UDP-2-acetamido-2-deoxy-alpha-D-ribo-hex-3-uluronate => UDP-2-acetamido-3-amino-2,3-dideoxy-alpha-D-glucuronate. Reaction R10141. No gene is listed for this step.
4) UDP-2-acetamido-3-amino-2,3-dideoxy-alpha-D-glucuronate => UDP-2,3-diacetamido-2,3-dideoxy-alpha-D-glucuronate. Acetyl-CoA + UDP-2-acetamido-3-amino-2,3-dideoxy-alpha-D-glucuronate <=> CoA + UDP-2,3-diacetamido-2,3-dideoxy-alpha-D-glucuronate (R10100, EC 2.3.1.201). Catalysed by UDP-2-acetamido-3-amino-2,3-dideoxy-glucuronate N-acetyltransferase: wbpD (Pla8534_69430).
5) UDP-2,3-diacetamido-2,3-dideoxy-alpha-D-glucuronate <=> UDP-2,3-diacetamido-2,3-dideoxy-alpha-D-mannuronate (R09600, EC 5.1.3.23). Catalysed by UDP-GlcNAc3NAcA epimerase: wbpI (Pla8534_69410).

UDP-GalNAcA biosynthesis, UDP-GlcNAc => UDP-GalNAcA (module M01036, partly present):
1) UDP-N-acetyl-alpha-D-glucosamine => UDP-N-acetyl-2-amino-2-deoxy-D-glucuronate. Reaction R00421 (wbpA_1, wbpA_2), as in step 1 of module M01035.
2) UDP-N-acetyl-2-amino-2-deoxy-D-glucuronate <=> UDP-N-acetyl-D-galactosaminuronic acid (R08706, EC 5.1.3.45). Catalysed by UDP-N-acetylglucosamine/UDP-N-acetyl-alpha-D-glucosaminouronate 4-epimerase: Pla8534_30320.
3) From the substrate of step 1: UDP-N-acetyl-alpha-D-glucosamine <=> UDP-N-acetyl-D-galactosamine (R00418, EC 5.1.3.7). Catalysed by UDP-N-acetylglucosamine/UDP-N-acetyl-alpha-D-glucosaminouronate 4-epimerase: Pla8534_30320.
4) UDP-N-acetyl-D-galactosamine => UDP-N-acetyl-D-galactosaminuronic acid. Reaction R06894. No gene is listed for this step.

UDP-GlcNAc biosynthesis, eukaryotes, Fru-6P => UDP-GlcNAc (module M00892, partly present):
1) D-Fructose 6-phosphate => D-Glucosamine 6-phosphate. L-Glutamine + D-Fructose 6-phosphate <=> L-Glutamate + D-Glucosamine 6-phosphate (R00768, EC 2.6.1.16). Catalysed by glutamine---fructose-6-phosphate transaminase (isomerizing): glmS_1 (Pla8534_34460), glmS_2 (Pla8534_44700).
2) D-Glucosamine 6-phosphate => N-Acetyl-D-glucosamine 6-phosphate. Reaction R02058. No gene is listed for this step.
3) N-Acetyl-D-glucosamine 6-phosphate => N-Acetyl-alpha-D-glucosamine 1-phosphate. Reaction R08193. No gene is listed for this step.
4) N-Acetyl-alpha-D-glucosamine 1-phosphate => UDP-N-acetyl-alpha-D-glucosamine. UTP + N-Acetyl-alpha-D-glucosamine 1-phosphate <=> Diphosphate + UDP-N-acetyl-alpha-D-glucosamine (R00416, EC 2.7.7.23). Catalysed by UDP-N-acetylglucosamine/UDP-N-acetylgalactosamine diphosphorylase: Pla8534_20240; UDP-N-acetylglucosamine pyrophosphorylase: glmU_1 (Pla8534_41470).

GDP-DDmanHep biosynthesis, sedoheptulose-7P => GDP-DDmanHep (module M01028, partly present):
1) Sedoheptulose 7-phosphate <=> D-glycero-alpha-D-manno-Heptose 7-phosphate (R09769, EC 5.3.1.28). Catalysed by D-sedoheptulose 7-phosphate isomerase: gmhA1 (Pla8534_50080).
2) D-glycero-alpha-D-manno-Heptose 7-phosphate => D-glycero-alpha-D-manno-Heptose 1,7-bisphosphate. D-glycero-alpha-D-manno-Heptose 7-phosphate + ATP <=> D-glycero-alpha-D-manno-Heptose 1,7-bisphosphate + ADP (R09770, EC 2.7.1.168). Catalysed by D-glycero-alpha-D-manno-heptose-7-phosphate kinase: hddA (Pla8534_46730).
3) D-glycero-alpha-D-manno-Heptose 1,7-bisphosphate => D-glycero-alpha-D-manno-Heptose 1-phosphate. Reaction R09771. No gene is listed for this step.
4) D-glycero-alpha-D-manno-Heptose 1-phosphate => GDP-D-glycero-alpha-D-manno-heptose. Reaction R09772. No gene is listed for this step.

Further reactions:
- UDP-N-acetyl-3-(1-carboxyvinyl)-D-glucosamine => UDP-N-acetylmuramate. UDP-N-acetylmuramate + NAD+ <=> UDP-N-acetyl-3-(1-carboxyvinyl)-D-glucosamine + NADH + H+ (R03191, EC 1.3.1.98). Catalysed by UDP-N-acetylmuramate dehydrogenase: murB (Pla8534_27470).
- UDP-N-acetyl-3-(1-carboxyvinyl)-D-glucosamine => UDP-N-acetylmuramate. UDP-N-acetylmuramate + NADP+ <=> UDP-N-acetyl-3-(1-carboxyvinyl)-D-glucosamine + NADPH + H+ (R03192, EC 1.3.1.98). Catalysed by UDP-N-acetylmuramate dehydrogenase: murB.
- Sedoheptulose 7-phosphate <=> D-glycero-beta-D-manno-Heptose 7-phosphate (R05645, EC 5.3.1.28). Catalysed by D-sedoheptulose 7-phosphate isomerase: gmhA1.
- N-Acetyl-alpha-D-galactosamine 1-phosphate => UDP-N-acetyl-D-galactosamine. UTP + N-Acetyl-alpha-D-galactosamine 1-phosphate <=> Diphosphate + UDP-N-acetyl-D-galactosamine (R10183, EC 2.7.7.83). Catalysed by UDP-N-acetylglucosamine/UDP-N-acetylgalactosamine diphosphorylase: Pla8534_20240.
- 1,6-Anhydro-N-acetyl-beta-muramate => N-Acetylmuramic acid 6-phosphate. ATP + 1,6-Anhydro-N-acetyl-beta-muramate + H2O <=> ADP + N-Acetylmuramic acid 6-phosphate (R12755, EC 2.7.1.170). Catalysed by anhydro-N-acetylmuramic acid kinase: Pla8534_25320.
- UDP-glucuronate => UDP-D-xylose. UDP-glucuronate <=> UDP-D-xylose + CO2 (R01384, EC 4.1.1.35). Catalysed by UDP-glucuronate decarboxylase: Pla8534_27950.
- D-Glucuronate => D-Glucuronate 1-phosphate. ATP + D-Glucuronate <=> ADP + D-Glucuronate 1-phosphate (R01476, EC 2.7.1.43). Catalysed by glucuronokinase: hddA.
- alpha-D-Galactose 1-phosphate => UDP-alpha-D-galactose. UDP-glucose + alpha-D-Galactose 1-phosphate <=> D-Glucose 1-phosphate + UDP-alpha-D-galactose (R00955, EC 2.7.7.12). Catalysed by UDPglucose--hexose-1-phosphate uridylyltransferase: galT (Pla8534_16620).
- UDP-glucose <=> UDP-alpha-D-galactose (R00291, EC 5.1.3.2). Catalysed by UDP-glucose 4-epimerase: rmlB (Pla8534_59250), galE (Pla8534_66080).
- D-Glucose 1-phosphate => ADP-glucose. ATP + D-Glucose 1-phosphate <=> Diphosphate + ADP-glucose (R00948, EC 2.7.7.27). Catalysed by glucose-1-phosphate adenylyltransferase: glgC_1 (Pla8534_30340), glgC_2 (Pla8534_48040).
- alpha-D-Glucose 6-phosphate <=> D-Fructose 6-phosphate (R13199, EC 5.3.1.9). Catalysed by glucose-6-phosphate isomerase: pgi (Pla8534_38790).
- D-Fructose => D-Fructose 6-phosphate. ATP + D-Fructose <=> ADP + D-Fructose 6-phosphate (R00760, EC 2.7.1.4). Catalysed by fructokinase: frlD (Pla8534_13790).

Modules complete in this genome:
- CMP-KDO biosynthesis, ribulose-5P => CMP-KDO (M00063)
- UDP-Glc biosynthesis, Glc => UDP-Glc (M00549)
- dTDP-L-Rha biosynthesis, Glc-1P => dTDP-L-Rha (M00793)
- GDP-L-Fuc biosynthesis, GDP-Man => GDP-L-Fuc (M01016)
- UDP-GlcA/GalA biosynthesis, UDP-Glc => UDP-GlcA => UDP-GalA (M00999)
- GDP-Man biosynthesis, Fru-6P => GDP-Man (M01000)
